1307428.4 (emmamglass/Bacterial_Pathogens_GENRE_Database): Ascorbate and aldarate metabolism
Organism: Fusobacterium nucleatum subsp. nucleatum ChDC F316
3 reactions and 3 genes.
The model file names no subsystems; reactions are grouped by the subsystem or pathway that their identifiers have in BiGG, VMH, KEGG or MetaCyc, so a group may be only a fragment of its pathway.
The model names genes by KEGG entries, such as fhw:RN87_05310. These are probably homologs, not this organism's own genes.

- Glucurone + 2 H2O + NAD ⇌ D-Glucarate + NADH + 3 H+ in the cytosol. D-Glucuronolactone:NAD+ oxidoreductase (EC 1.2.1.3), encoded by fhw:RN87_05310.
- L-Ascorbate + Protein N-pros-phosphohistidine ⇌ L-Ascorbate 6-phosphate + Protein histidine in the cytosol. rxn07486 (EC 2.7.1.69), encoded by sga:GALLO_2114.
- L-Gulonolactone + H2O ⇌ Gulonate + H+ in the cytosol. L-Gulono-1,4-lactone lactonohydrolase (EC 3.1.1.17, 3.1.1.25), encoded by psl:Psta_4204.